Reactions with no subsystem in Escherichia coli str. K-12 substr. MG1655 (part 80 of 91)
Subsystem of iML1515_RBA (SchubertP/DeleteriousGenes), a genome-scale metabolic model of Escherichia coli str. K-12 substr. MG1655. It holds 5462 reactions and 1613 genes.

- 0.001 N-Formylmethionyl-tRNA [cytosol] + 0.837 GTP [cytosol] + 1.257 H2O [cytosol] + 0.056 L-Alanyl-tRNA(Ala) [cytosol] + 0.009 L-Cysteinyl-tRNA(Cys) [cytosol] + 0.005 L-Aspartyl-tRNA(Asp) [cytosol] + 0.01 L-Glutamyl-tRNA(Glu) [cytosol] + 0.02 L-Phenylalanyl-tRNA(Phe) [cytosol] + 0.041 Glycyl-tRNA(Gly) [cytosol] + 0.009 L-Histidyl-tRNA(His) [cytosol] + 0.032 L-Isoleucyl-tRNA(Ile) [cytosol] + 0.009 L-Lysine-tRNA (Lys) [cytosol] + 0.071 L-Leucyl-tRNA(Leu) [cytosol] + 0.01 L-Methionyl-tRNA (Met) [cytosol] + 0.014 L-Asparaginyl-tRNA(Asn) [cytosol] + 0.017 L-Prolyl-tRNA(Pro) [cytosol] + 0.011 L-Glutaminyl-tRNA(Gln) [cytosol] + 0.012 L-Arginyl-tRNA(Arg) [cytosol] + 0.021 L-Seryl-tRNA(Ser) [cytosol] + 0.012 L-Threonyl-tRNA(Thr) [cytosol] + 0.034 L-Valyl-tRNA(Val) [cytosol] + 0.014 L-Tryptophanyl-tRNA(Trp) [cytosol] + 0.011 L-Tyrosyl-tRNA(Tyr) [cytosol] + 0.418 ATP [cytosol] => 0.011 TRNA(Met) [cytosol] + 0.001 L-Methionine [cytosol] + 0.001 Formate [cytosol] + 0.837 GDP [cytosol] + 1.255 Phosphate [cytosol] + 1.674 H+ [cytosol] + 0.056 TRNA(Ala) [cytosol] + 0.009 TRNA(Cys) [cytosol] + 0.005 TRNA(Asp) [cytosol] + 0.01 TRNA (Glu) [cytosol] + 0.02 TRNA(Phe) [cytosol] + 0.041 TRNA(Gly) [cytosol] + 0.009 TRNA(His) [cytosol] + 0.032 TRNA(Ile) [cytosol] + 0.009 TRNA(Lys) [cytosol] + 0.071 TRNA(Leu) [cytosol] + 0.014 TRNA Asn C10H17O10PR2 [cytosol] + 0.017 TRNA(Pro) [cytosol] + 0.011 TRNA(Gln) [cytosol] + 0.012 TRNA(Arg) [cytosol] + 0.021 TRNA(Ser) [cytosol] + 0.012 TRNA(Thr) [cytosol] + 0.034 TRNA(Val) [cytosol] + 0.014 TRNA(Trp) [cytosol] + 0.011 TRNA(Tyr) [cytosol] + 0.418 capacity pm_translation [cytosol] + 0.418 ADP [cytosol] + 0.0418 capacity pm_folding [cytosol] + macromolecule b4141 (P39277) [inner membrane]. production reaction for b4141 (µmol), no gene assigned.
- macromolecule b4141 (P39277) [inner membrane] + 15.84 fwd efficiency VALt3pp_iso2_enzyme [cytosol] => 0.418 compartment density for im [inner membrane] + 0.418 compartment density for cell [cell]. VALt3pp_iso2_enzyme concentration (µmol), encoded by yjeH.
- macromolecule b4141 (P39277) [inner membrane] + 15.84 fwd efficiency METt3pp_iso2_enzyme [cytosol] => 0.418 compartment density for im [inner membrane] + 0.418 compartment density for cell [cell]. METt3pp_iso2_enzyme concentration (µmol), encoded by yjeH.
- macromolecule b4141 (P39277) [inner membrane] + 15.84 fwd efficiency LEUt3pp_iso2_enzyme [cytosol] => 0.418 compartment density for im [inner membrane] + 0.418 compartment density for cell [cell]. LEUt3pp_iso2_enzyme concentration (µmol), encoded by yjeH.
- macromolecule b4141 (P39277) [inner membrane] + 15.84 fwd efficiency ILEt3pp_enzyme [cytosol] => 0.418 compartment density for im [inner membrane] + 0.418 compartment density for cell [cell]. ILEt3pp_enzyme concentration (µmol), encoded by yjeH.
- 0.001 N-Formylmethionyl-tRNA + 0.195 GTP + 0.294 H2O + 0.007 L-Alanyl-tRNA(Ala) + 0.006 L-Aspartyl-tRNA(Asp) + 0.01 L-Glutamyl-tRNA(Glu) + 0.001 L-Phenylalanyl-tRNA(Phe) + 0.01 Glycyl-tRNA(Gly) + 0.001 L-Histidyl-tRNA(His) + 0.01 L-Isoleucyl-tRNA(Ile) + 0.008 L-Lysine-tRNA (Lys) + 0.007 L-Leucyl-tRNA(Leu) + 0.002 L-Methionyl-tRNA (Met) + 0.005 L-Asparaginyl-tRNA(Asn) + 0.002 L-Prolyl-tRNA(Pro) + 0.005 L-Arginyl-tRNA(Arg) + 0.006 L-Seryl-tRNA(Ser) + 0.003 L-Threonyl-tRNA(Thr) + 0.013 L-Valyl-tRNA(Val) + 0.001 L-Tyrosyl-tRNA(Tyr) + 0.097 ATP => 0.003 TRNA(Met) + 0.001 L-Methionine + 0.001 Formate + 0.195 GDP + 0.292 Phosphate + 0.39 H+ + 0.007 TRNA(Ala) + 0.006 TRNA(Asp) + 0.01 TRNA (Glu) + 0.001 TRNA(Phe) + 0.01 TRNA(Gly) + 0.001 TRNA(His) + 0.01 TRNA(Ile) + 0.008 TRNA(Lys) + 0.007 TRNA(Leu) + 0.005 TRNA Asn C10H17O10PR2 + 0.002 TRNA(Pro) + 0.005 TRNA(Arg) + 0.006 TRNA(Ser) + 0.003 TRNA(Thr) + 0.013 TRNA(Val) + 0.001 TRNA(Tyr) + 0.097 capacity pm_translation + 0.097 ADP + 0.0097 capacity pm_folding + macromolecule b4142 (P0A6F9) in the cytosol. production reaction for b4142 (µmol), no gene assigned.
- 0.001 N-Formylmethionyl-tRNA + 1.097 GTP + 1.647 H2O + 0.074 L-Alanyl-tRNA(Ala) + 0.003 L-Cysteinyl-tRNA(Cys) + 0.035 L-Aspartyl-tRNA(Asp) + 0.046 L-Glutamyl-tRNA(Glu) + 0.007 L-Phenylalanyl-tRNA(Phe) + 0.059 Glycyl-tRNA(Gly) + 0.001 L-Histidyl-tRNA(His) + 0.032 L-Isoleucyl-tRNA(Ile) + 0.04 L-Lysine-tRNA (Lys) + 0.042 L-Leucyl-tRNA(Leu) + 0.023 L-Methionyl-tRNA (Met) + 0.019 L-Asparaginyl-tRNA(Asn) + 0.014 L-Prolyl-tRNA(Pro) + 0.016 L-Glutaminyl-tRNA(Gln) + 0.022 L-Arginyl-tRNA(Arg) + 0.017 L-Seryl-tRNA(Ser) + 0.033 L-Threonyl-tRNA(Thr) + 0.058 L-Valyl-tRNA(Val) + 0.007 L-Tyrosyl-tRNA(Tyr) + 0.548 ATP => 0.024 TRNA(Met) + 0.001 L-Methionine + 0.001 Formate + 1.097 GDP + 1.645 Phosphate + 2.194 H+ + 0.074 TRNA(Ala) + 0.003 TRNA(Cys) + 0.035 TRNA(Asp) + 0.046 TRNA (Glu) + 0.007 TRNA(Phe) + 0.059 TRNA(Gly) + 0.001 TRNA(His) + 0.032 TRNA(Ile) + 0.04 TRNA(Lys) + 0.042 TRNA(Leu) + 0.019 TRNA Asn C10H17O10PR2 + 0.014 TRNA(Pro) + 0.016 TRNA(Gln) + 0.022 TRNA(Arg) + 0.017 TRNA(Ser) + 0.033 TRNA(Thr) + 0.058 TRNA(Val) + 0.007 TRNA(Tyr) + 0.548 capacity pm_translation + 0.548 ADP + 0.0548 capacity pm_folding + macromolecule b4143 (P0A6F5) in the cytosol. production reaction for b4143 (µmol), no gene assigned.
- 0.001 N-Formylmethionyl-tRNA + 0.685 GTP + 1.029 H2O + 0.029 L-Alanyl-tRNA(Ala) + 0.004 L-Cysteinyl-tRNA(Cys) + 0.022 L-Aspartyl-tRNA(Asp) + 0.022 L-Glutamyl-tRNA(Glu) + 0.011 L-Phenylalanyl-tRNA(Phe) + 0.015 Glycyl-tRNA(Gly) + 0.013 L-Histidyl-tRNA(His) + 0.015 L-Isoleucyl-tRNA(Ile) + 0.013 L-Lysine-tRNA (Lys) + 0.051 L-Leucyl-tRNA(Leu) + 0.008 L-Methionyl-tRNA (Met) + 0.016 L-Asparaginyl-tRNA(Asn) + 0.018 L-Prolyl-tRNA(Pro) + 0.016 L-Glutaminyl-tRNA(Gln) + 0.025 L-Arginyl-tRNA(Arg) + 0.014 L-Seryl-tRNA(Ser) + 0.015 L-Threonyl-tRNA(Thr) + 0.025 L-Valyl-tRNA(Val) + 0.003 L-Tryptophanyl-tRNA(Trp) + 0.007 L-Tyrosyl-tRNA(Tyr) + 0.001 [4Fe-4S] iron-sulfur cluster + 0.001 Pyridoxal 5'-phosphate + 0.342 ATP => 0.009 TRNA(Met) + 0.001 L-Methionine + 0.001 Formate + 0.685 GDP + 1.027 Phosphate + 1.37 H+ + 0.029 TRNA(Ala) + 0.004 TRNA(Cys) + 0.022 TRNA(Asp) + 0.022 TRNA (Glu) + 0.011 TRNA(Phe) + 0.015 TRNA(Gly) + 0.013 TRNA(His) + 0.015 TRNA(Ile) + 0.013 TRNA(Lys) + 0.051 TRNA(Leu) + 0.016 TRNA Asn C10H17O10PR2 + 0.018 TRNA(Pro) + 0.016 TRNA(Gln) + 0.025 TRNA(Arg) + 0.014 TRNA(Ser) + 0.015 TRNA(Thr) + 0.025 TRNA(Val) + 0.003 TRNA(Trp) + 0.007 TRNA(Tyr) + 0.342 capacity pm_translation + 0.342 ADP + 0.0342 capacity pm_folding + macromolecule b4146 (P39280) in the cytosol. production reaction for b4146 (µmol), no gene assigned.
- macromolecule b4146 (P39280) [cytosol] + 28.4803 fwd efficiency LYSAM_enzyme [cytosol] + 28.4803 rev efficiency LYSAM_enzyme [cytosol] => 0.342 compartment density for c [cytosol] + 0.342 compartment density for cell [cell]. LYSAM_enzyme concentration (µmol), encoded by epmB.
- 0.001 N-Formylmethionyl-tRNA + 0.377 GTP + 0.567 H2O + 0.016 L-Alanyl-tRNA(Ala) + 0.001 L-Cysteinyl-tRNA(Cys) + 0.013 L-Aspartyl-tRNA(Asp) + 0.013 L-Glutamyl-tRNA(Glu) + 0.009 L-Phenylalanyl-tRNA(Phe) + 0.017 Glycyl-tRNA(Gly) + 0.001 L-Histidyl-tRNA(His) + 0.007 L-Isoleucyl-tRNA(Ile) + 0.013 L-Lysine-tRNA (Lys) + 0.015 L-Leucyl-tRNA(Leu) + 0.004 L-Methionyl-tRNA (Met) + 0.008 L-Asparaginyl-tRNA(Asn) + 0.008 L-Prolyl-tRNA(Pro) + 0.005 L-Glutaminyl-tRNA(Gln) + 0.007 L-Arginyl-tRNA(Arg) + 0.009 L-Seryl-tRNA(Ser) + 0.015 L-Threonyl-tRNA(Thr) + 0.018 L-Valyl-tRNA(Val) + 0.003 L-Tryptophanyl-tRNA(Trp) + 0.006 L-Tyrosyl-tRNA(Tyr) + 0.188 ATP => 0.005 TRNA(Met) + 0.001 L-Methionine + 0.001 Formate + 0.377 GDP + 0.565 Phosphate + 0.754 H+ + 0.016 TRNA(Ala) + 0.001 TRNA(Cys) + 0.013 TRNA(Asp) + 0.013 TRNA (Glu) + 0.009 TRNA(Phe) + 0.017 TRNA(Gly) + 0.001 TRNA(His) + 0.007 TRNA(Ile) + 0.013 TRNA(Lys) + 0.015 TRNA(Leu) + 0.008 TRNA Asn C10H17O10PR2 + 0.008 TRNA(Pro) + 0.005 TRNA(Gln) + 0.007 TRNA(Arg) + 0.009 TRNA(Ser) + 0.015 TRNA(Thr) + 0.018 TRNA(Val) + 0.003 TRNA(Trp) + 0.006 TRNA(Tyr) + 0.188 capacity pm_translation + 0.188 ADP + 0.0188 capacity pm_folding + macromolecule b4147 (P0A6N4) in the cytosol. production reaction for b4147 (µmol), no gene assigned.
- 0.001 N-Formylmethionyl-tRNA + 0.239 GTP + 0.36 H2O + 0.01 L-Alanyl-tRNA(Ala) + 0.001 L-Cysteinyl-tRNA(Cys) + 0.003 L-Aspartyl-tRNA(Asp) + 0.002 L-Glutamyl-tRNA(Glu) + 0.008 L-Phenylalanyl-tRNA(Phe) + 0.012 Glycyl-tRNA(Gly) + 0.005 L-Histidyl-tRNA(His) + 0.011 L-Isoleucyl-tRNA(Ile) + 0.003 L-Lysine-tRNA (Lys) + 0.018 L-Leucyl-tRNA(Leu) + 0.006 L-Methionyl-tRNA (Met) + 0.002 L-Asparaginyl-tRNA(Asn) + 0.008 L-Prolyl-tRNA(Pro) + 0.001 L-Glutaminyl-tRNA(Gln) + 0.004 L-Arginyl-tRNA(Arg) + 0.004 L-Seryl-tRNA(Ser) + 0.003 L-Threonyl-tRNA(Thr) + 0.012 L-Valyl-tRNA(Val) + 0.004 L-Tryptophanyl-tRNA(Trp) + 0.002 L-Tyrosyl-tRNA(Tyr) + 0.119 ATP => 0.007 TRNA(Met) + 0.001 L-Methionine + 0.001 Formate + 0.239 GDP + 0.358 Phosphate + 0.478 H+ + 0.01 TRNA(Ala) + 0.001 TRNA(Cys) + 0.003 TRNA(Asp) + 0.002 TRNA (Glu) + 0.008 TRNA(Phe) + 0.012 TRNA(Gly) + 0.005 TRNA(His) + 0.011 TRNA(Ile) + 0.003 TRNA(Lys) + 0.018 TRNA(Leu) + 0.002 TRNA Asn C10H17O10PR2 + 0.008 TRNA(Pro) + 0.001 TRNA(Gln) + 0.004 TRNA(Arg) + 0.004 TRNA(Ser) + 0.003 TRNA(Thr) + 0.012 TRNA(Val) + 0.004 TRNA(Trp) + 0.002 TRNA(Tyr) + 0.119 capacity pm_translation + 0.119 ADP + 0.0119 capacity pm_folding + macromolecule b4151 (P0A8Q3) in the cytosol. production reaction for b4151 (µmol), no gene assigned.
- macromolecule b4151 (P0A8Q3) [cytosol] + macromolecule b4152 (P0A8Q0) [cytosol] + macromolecule b4153 (P0AC47) [cytosol] + macromolecule b4154 (P00363) [cytosol] + 17.6774 fwd efficiency FRD2_enzyme [cytosol] => 1.096 compartment density for c [cytosol] + 1.096 compartment density for cell [cell]. FRD2_enzyme concentration (µmol), encoded by frdD and frdC and frdB and frdA.
- macromolecule b4151 (P0A8Q3) [cytosol] + macromolecule b4152 (P0A8Q0) [cytosol] + macromolecule b4153 (P0AC47) [cytosol] + macromolecule b4154 (P00363) [cytosol] + 17.6774 fwd efficiency FRD3_enzyme [cytosol] => 1.096 compartment density for c [cytosol] + 1.096 compartment density for cell [cell]. FRD3_enzyme concentration (µmol), encoded by frdD and frdC and frdB and frdA.
- 0.001 N-Formylmethionyl-tRNA + 0.263 GTP + 0.396 H2O + 0.014 L-Alanyl-tRNA(Ala) + 0.002 L-Aspartyl-tRNA(Asp) + 0.006 L-Glutamyl-tRNA(Glu) + 0.009 L-Phenylalanyl-tRNA(Phe) + 0.005 Glycyl-tRNA(Gly) + 0.001 L-Histidyl-tRNA(His) + 0.012 L-Isoleucyl-tRNA(Ile) + 0.01 L-Lysine-tRNA (Lys) + 0.014 L-Leucyl-tRNA(Leu) + 0.004 L-Methionyl-tRNA (Met) + 0.004 L-Asparaginyl-tRNA(Asn) + 0.009 L-Prolyl-tRNA(Pro) + 0.001 L-Glutaminyl-tRNA(Gln) + 0.004 L-Arginyl-tRNA(Arg) + 0.003 L-Seryl-tRNA(Ser) + 0.01 L-Threonyl-tRNA(Thr) + 0.012 L-Valyl-tRNA(Val) + 0.007 L-Tryptophanyl-tRNA(Trp) + 0.004 L-Tyrosyl-tRNA(Tyr) + 0.131 ATP => 0.005 TRNA(Met) + 0.001 L-Methionine + 0.001 Formate + 0.263 GDP + 0.394 Phosphate + 0.526 H+ + 0.014 TRNA(Ala) + 0.002 TRNA(Asp) + 0.006 TRNA (Glu) + 0.009 TRNA(Phe) + 0.005 TRNA(Gly) + 0.001 TRNA(His) + 0.012 TRNA(Ile) + 0.01 TRNA(Lys) + 0.014 TRNA(Leu) + 0.004 TRNA Asn C10H17O10PR2 + 0.009 TRNA(Pro) + 0.001 TRNA(Gln) + 0.004 TRNA(Arg) + 0.003 TRNA(Ser) + 0.01 TRNA(Thr) + 0.012 TRNA(Val) + 0.007 TRNA(Trp) + 0.004 TRNA(Tyr) + 0.131 capacity pm_translation + 0.131 ADP + 0.0131 capacity pm_folding + macromolecule b4152 (P0A8Q0) in the cytosol. production reaction for b4152 (µmol), no gene assigned.
- 0.001 N-Formylmethionyl-tRNA + 0.489 GTP + 0.735 H2O + 0.024 L-Alanyl-tRNA(Ala) + 0.011 L-Cysteinyl-tRNA(Cys) + 0.014 L-Aspartyl-tRNA(Asp) + 0.013 L-Glutamyl-tRNA(Glu) + 0.009 L-Phenylalanyl-tRNA(Phe) + 0.014 Glycyl-tRNA(Gly) + 0.006 L-Histidyl-tRNA(His) + 0.014 L-Isoleucyl-tRNA(Ile) + 0.014 L-Lysine-tRNA (Lys) + 0.017 L-Leucyl-tRNA(Leu) + 0.009 L-Methionyl-tRNA (Met) + 0.013 L-Asparaginyl-tRNA(Asn) + 0.014 L-Prolyl-tRNA(Pro) + 0.009 L-Glutaminyl-tRNA(Gln) + 0.01 L-Arginyl-tRNA(Arg) + 0.014 L-Seryl-tRNA(Ser) + 0.012 L-Threonyl-tRNA(Thr) + 0.014 L-Valyl-tRNA(Val) + 0.002 L-Tryptophanyl-tRNA(Trp) + 0.011 L-Tyrosyl-tRNA(Tyr) + 0.001 [2Fe-2S] iron-sulfur cluster + 0.001 [4Fe-4S] iron-sulfur cluster + 0.244 ATP => 0.01 TRNA(Met) + 0.001 L-Methionine + 0.001 Formate + 0.489 GDP + 0.733 Phosphate + 0.978 H+ + 0.024 TRNA(Ala) + 0.011 TRNA(Cys) + 0.014 TRNA(Asp) + 0.013 TRNA (Glu) + 0.009 TRNA(Phe) + 0.014 TRNA(Gly) + 0.006 TRNA(His) + 0.014 TRNA(Ile) + 0.014 TRNA(Lys) + 0.017 TRNA(Leu) + 0.013 TRNA Asn C10H17O10PR2 + 0.014 TRNA(Pro) + 0.009 TRNA(Gln) + 0.01 TRNA(Arg) + 0.014 TRNA(Ser) + 0.012 TRNA(Thr) + 0.014 TRNA(Val) + 0.002 TRNA(Trp) + 0.011 TRNA(Tyr) + 0.244 capacity pm_translation + 0.244 ADP + 0.0244 capacity pm_folding + macromolecule b4153 (P0AC47) in the cytosol. production reaction for b4153 (µmol), no gene assigned.
- 0.001 N-Formylmethionyl-tRNA + 1.205 GTP + 1.809 H2O + 0.061 L-Alanyl-tRNA(Ala) + 0.01 L-Cysteinyl-tRNA(Cys) + 0.035 L-Aspartyl-tRNA(Asp) + 0.044 L-Glutamyl-tRNA(Glu) + 0.02 L-Phenylalanyl-tRNA(Phe) + 0.066 Glycyl-tRNA(Gly) + 0.021 L-Histidyl-tRNA(His) + 0.023 L-Isoleucyl-tRNA(Ile) + 0.027 L-Lysine-tRNA (Lys) + 0.048 L-Leucyl-tRNA(Leu) + 0.021 L-Methionyl-tRNA (Met) + 0.023 L-Asparaginyl-tRNA(Asn) + 0.022 L-Prolyl-tRNA(Pro) + 0.022 L-Glutaminyl-tRNA(Gln) + 0.038 L-Arginyl-tRNA(Arg) + 0.02 L-Seryl-tRNA(Ser) + 0.036 L-Threonyl-tRNA(Thr) + 0.041 L-Valyl-tRNA(Val) + 0.007 L-Tryptophanyl-tRNA(Trp) + 0.017 L-Tyrosyl-tRNA(Tyr) + 0.001 FAD + 0.602 ATP => 0.022 TRNA(Met) + 0.001 L-Methionine + 0.001 Formate + 1.205 GDP + 1.807 Phosphate + 2.41 H+ + 0.061 TRNA(Ala) + 0.01 TRNA(Cys) + 0.035 TRNA(Asp) + 0.044 TRNA (Glu) + 0.02 TRNA(Phe) + 0.066 TRNA(Gly) + 0.021 TRNA(His) + 0.023 TRNA(Ile) + 0.027 TRNA(Lys) + 0.048 TRNA(Leu) + 0.023 TRNA Asn C10H17O10PR2 + 0.022 TRNA(Pro) + 0.022 TRNA(Gln) + 0.038 TRNA(Arg) + 0.02 TRNA(Ser) + 0.036 TRNA(Thr) + 0.041 TRNA(Val) + 0.007 TRNA(Trp) + 0.017 TRNA(Tyr) + 0.602 capacity pm_translation + 0.602 ADP + 0.0602 capacity pm_folding + macromolecule b4154 (P00363) in the cytosol. production reaction for b4154 (µmol), no gene assigned.
- 0.001 N-Formylmethionyl-tRNA [cytosol] + 2.215 GTP [cytosol] + 7.752 H2O [cytosol] + 0.11 L-Alanyl-tRNA(Ala) [cytosol] + 0.006 L-Cysteinyl-tRNA(Cys) [cytosol] + 0.042 L-Aspartyl-tRNA(Asp) [cytosol] + 0.072 L-Glutamyl-tRNA(Glu) [cytosol] + 0.033 L-Phenylalanyl-tRNA(Phe) [cytosol] + 0.058 Glycyl-tRNA(Gly) [cytosol] + 0.017 L-Histidyl-tRNA(His) [cytosol] + 0.074 L-Isoleucyl-tRNA(Ile) [cytosol] + 0.032 L-Lysine-tRNA (Lys) [cytosol] + 0.17 L-Leucyl-tRNA(Leu) [cytosol] + 0.029 L-Methionyl-tRNA (Met) [cytosol] + 0.039 L-Asparaginyl-tRNA(Asn) [cytosol] + 0.041 L-Prolyl-tRNA(Pro) [cytosol] + 0.078 L-Glutaminyl-tRNA(Gln) [cytosol] + 0.078 L-Arginyl-tRNA(Arg) [cytosol] + 0.071 L-Seryl-tRNA(Ser) [cytosol] + 0.06 L-Threonyl-tRNA(Thr) [cytosol] + 0.059 L-Valyl-tRNA(Val) [cytosol] + 0.02 L-Tryptophanyl-tRNA(Trp) [cytosol] + 0.018 L-Tyrosyl-tRNA(Tyr) [cytosol] + 5.535 ATP [cytosol] => 0.03 TRNA(Met) [cytosol] + 0.001 L-Methionine [cytosol] + 0.001 Formate [cytosol] + 2.215 GDP [cytosol] + 7.75 Phosphate [cytosol] + 8.858 H+ [cytosol] + 0.11 TRNA(Ala) [cytosol] + 0.006 TRNA(Cys) [cytosol] + 0.042 TRNA(Asp) [cytosol] + 0.072 TRNA (Glu) [cytosol] + 0.033 TRNA(Phe) [cytosol] + 0.058 TRNA(Gly) [cytosol] + 0.017 TRNA(His) [cytosol] + 0.074 TRNA(Ile) [cytosol] + 0.032 TRNA(Lys) [cytosol] + 0.17 TRNA(Leu) [cytosol] + 0.039 TRNA Asn C10H17O10PR2 [cytosol] + 0.041 TRNA(Pro) [cytosol] + 0.078 TRNA(Gln) [cytosol] + 0.078 TRNA(Arg) [cytosol] + 0.071 TRNA(Ser) [cytosol] + 0.06 TRNA(Thr) [cytosol] + 0.059 TRNA(Val) [cytosol] + 0.02 TRNA(Trp) [cytosol] + 0.018 TRNA(Tyr) [cytosol] + 1.107 capacity pm_translation [cytosol] + 5.535 ADP [cytosol] + 0.1107 capacity pm_folding [cytosol] + 1.107 capacity pm_secretion [cytosol] + macromolecule b4159 (P39285) [inner membrane]. production reaction for b4159 (µmol), no gene assigned.
- 7 macromolecule b4159 (P39285) [inner membrane] + 15.84 fwd efficiency CUt2pp_iso7_enzyme [cytosol] => 7.749 compartment density for im [inner membrane] + 7.749 compartment density for cell [cell]. CUt2pp_iso7_enzyme concentration (µmol), encoded by mscM.
- 0.001 N-Formylmethionyl-tRNA + 0.645 GTP + 0.969 H2O + 0.024 L-Alanyl-tRNA(Ala) + 0.002 L-Cysteinyl-tRNA(Cys) + 0.018 L-Aspartyl-tRNA(Asp) + 0.021 L-Glutamyl-tRNA(Glu) + 0.014 L-Phenylalanyl-tRNA(Phe) + 0.022 Glycyl-tRNA(Gly) + 0.005 L-Histidyl-tRNA(His) + 0.018 L-Isoleucyl-tRNA(Ile) + 0.018 L-Lysine-tRNA (Lys) + 0.036 L-Leucyl-tRNA(Leu) + 0.008 L-Methionyl-tRNA (Met) + 0.014 L-Asparaginyl-tRNA(Asn) + 0.021 L-Prolyl-tRNA(Pro) + 0.01 L-Glutaminyl-tRNA(Gln) + 0.015 L-Arginyl-tRNA(Arg) + 0.015 L-Seryl-tRNA(Ser) + 0.02 L-Threonyl-tRNA(Thr) + 0.026 L-Valyl-tRNA(Val) + 0.006 L-Tryptophanyl-tRNA(Trp) + 0.009 L-Tyrosyl-tRNA(Tyr) + 0.001 Pyruvate + 0.322 ATP => 0.009 TRNA(Met) + 0.001 L-Methionine + 0.001 Formate + 0.645 GDP + 0.967 Phosphate + 1.29 H+ + 0.024 TRNA(Ala) + 0.002 TRNA(Cys) + 0.018 TRNA(Asp) + 0.021 TRNA (Glu) + 0.014 TRNA(Phe) + 0.022 TRNA(Gly) + 0.005 TRNA(His) + 0.018 TRNA(Ile) + 0.018 TRNA(Lys) + 0.036 TRNA(Leu) + 0.014 TRNA Asn C10H17O10PR2 + 0.021 TRNA(Pro) + 0.01 TRNA(Gln) + 0.015 TRNA(Arg) + 0.015 TRNA(Ser) + 0.02 TRNA(Thr) + 0.026 TRNA(Val) + 0.006 TRNA(Trp) + 0.009 TRNA(Tyr) + 0.322 capacity pm_translation + 0.322 ADP + 0.0322 capacity pm_folding + macromolecule b4160 (P0A8K1) in the cytosol. production reaction for b4160 (µmol), no gene assigned.
- 4 macromolecule b4160 (P0A8K1) [cytosol] + 26.4211 fwd efficiency PSD141_enzyme [cytosol] => 1.288 compartment density for c [cytosol] + 1.288 compartment density for cell [cell]. PSD141_enzyme concentration (µmol), encoded by psd.
- 4 macromolecule b4160 (P0A8K1) [cytosol] + 26.4211 fwd efficiency PSD181_enzyme [cytosol] => 1.288 compartment density for c [cytosol] + 1.288 compartment density for cell [cell]. PSD181_enzyme concentration (µmol), encoded by psd.
- 4 macromolecule b4160 (P0A8K1) [cytosol] + 26.4211 fwd efficiency PSD120_enzyme [cytosol] => 1.288 compartment density for c [cytosol] + 1.288 compartment density for cell [cell]. PSD120_enzyme concentration (µmol), encoded by psd.
- 4 macromolecule b4160 (P0A8K1) [cytosol] + 26.4211 fwd efficiency PSD140_enzyme [cytosol] => 1.288 compartment density for c [cytosol] + 1.288 compartment density for cell [cell]. PSD140_enzyme concentration (µmol), encoded by psd.
- 4 macromolecule b4160 (P0A8K1) [cytosol] + 51.2572 fwd efficiency PSD160_enzyme [cytosol] => 1.288 compartment density for c [cytosol] + 1.288 compartment density for cell [cell]. PSD160_enzyme concentration (µmol), encoded by psd.
- 4 macromolecule b4160 (P0A8K1) [cytosol] + 51.2572 fwd efficiency PSD161_enzyme [cytosol] => 1.288 compartment density for c [cytosol] + 1.288 compartment density for cell [cell]. PSD161_enzyme concentration (µmol), encoded by psd.
- 4 macromolecule b4160 (P0A8K1) [cytosol] + 26.4211 fwd efficiency PSD180_enzyme [cytosol] => 1.288 compartment density for c [cytosol] + 1.288 compartment density for cell [cell]. PSD180_enzyme concentration (µmol), encoded by psd.
- 0.001 N-Formylmethionyl-tRNA + 0.701 GTP + 1.053 H2O + 0.02 L-Alanyl-tRNA(Ala) + 0.005 L-Cysteinyl-tRNA(Cys) + 0.028 L-Aspartyl-tRNA(Asp) + 0.025 L-Glutamyl-tRNA(Glu) + 0.011 L-Phenylalanyl-tRNA(Phe) + 0.028 Glycyl-tRNA(Gly) + 0.012 L-Histidyl-tRNA(His) + 0.027 L-Isoleucyl-tRNA(Ile) + 0.018 L-Lysine-tRNA (Lys) + 0.03 L-Leucyl-tRNA(Leu) + 0.006 L-Methionyl-tRNA (Met) + 0.016 L-Asparaginyl-tRNA(Asn) + 0.013 L-Prolyl-tRNA(Pro) + 0.013 L-Glutaminyl-tRNA(Gln) + 0.024 L-Arginyl-tRNA(Arg) + 0.02 L-Seryl-tRNA(Ser) + 0.017 L-Threonyl-tRNA(Thr) + 0.026 L-Valyl-tRNA(Val) + 0.002 L-Tryptophanyl-tRNA(Trp) + 0.009 L-Tyrosyl-tRNA(Tyr) + 0.001 Zinc + 0.35 ATP => 0.007 TRNA(Met) + 0.001 L-Methionine + 0.001 Formate + 0.701 GDP + 1.051 Phosphate + 1.402 H+ + 0.02 TRNA(Ala) + 0.005 TRNA(Cys) + 0.028 TRNA(Asp) + 0.025 TRNA (Glu) + 0.011 TRNA(Phe) + 0.028 TRNA(Gly) + 0.012 TRNA(His) + 0.027 TRNA(Ile) + 0.018 TRNA(Lys) + 0.03 TRNA(Leu) + 0.016 TRNA Asn C10H17O10PR2 + 0.013 TRNA(Pro) + 0.013 TRNA(Gln) + 0.024 TRNA(Arg) + 0.02 TRNA(Ser) + 0.017 TRNA(Thr) + 0.026 TRNA(Val) + 0.002 TRNA(Trp) + 0.009 TRNA(Tyr) + 0.35 capacity pm_translation + 0.35 ADP + 0.035 capacity pm_folding + macromolecule b4161 (P39286) in the cytosol. production reaction for b4161 (µmol), no gene assigned.
- macromolecule b4161 (P39286) [cytosol] + 12.5928 fwd efficiency NTP10_iso1_enzyme [cytosol] => 0.35 compartment density for c [cytosol] + 0.35 compartment density for cell [cell]. NTP10_iso1_enzyme concentration (µmol), encoded by rsgA.
- macromolecule b4161 (P39286) [cytosol] + 12.5928 fwd efficiency NTP1_iso2_enzyme [cytosol] => 0.35 compartment density for c [cytosol] + 0.35 compartment density for cell [cell]. NTP1_iso2_enzyme concentration (µmol), encoded by rsgA.
- macromolecule b4161 (P39286) [cytosol] + 12.5928 fwd efficiency NTP3_iso5_enzyme [cytosol] => 0.35 compartment density for c [cytosol] + 0.35 compartment density for cell [cell]. NTP3_iso5_enzyme concentration (µmol), encoded by rsgA.
- macromolecule b4161 (P39286) [cytosol] + 12.5928 fwd efficiency NTP5_enzyme [cytosol] => 0.35 compartment density for c [cytosol] + 0.35 compartment density for cell [cell]. NTP5_enzyme concentration (µmol), encoded by rsgA.
- 0.001 N-Formylmethionyl-tRNA + 1.031 GTP + 1.548 H2O + 0.068 L-Alanyl-tRNA(Ala) + 0.006 L-Cysteinyl-tRNA(Cys) + 0.031 L-Aspartyl-tRNA(Asp) + 0.028 L-Glutamyl-tRNA(Glu) + 0.007 L-Phenylalanyl-tRNA(Phe) + 0.053 Glycyl-tRNA(Gly) + 0.02 L-Histidyl-tRNA(His) + 0.027 L-Isoleucyl-tRNA(Ile) + 0.018 L-Lysine-tRNA (Lys) + 0.059 L-Leucyl-tRNA(Leu) + 0.01 L-Methionyl-tRNA (Met) + 0.016 L-Asparaginyl-tRNA(Asn) + 0.025 L-Prolyl-tRNA(Pro) + 0.014 L-Glutaminyl-tRNA(Gln) + 0.03 L-Arginyl-tRNA(Arg) + 0.026 L-Seryl-tRNA(Ser) + 0.026 L-Threonyl-tRNA(Thr) + 0.036 L-Valyl-tRNA(Val) + 0.009 L-Tryptophanyl-tRNA(Trp) + 0.006 L-Tyrosyl-tRNA(Tyr) + 0.001 Potassium + 0.515 ATP => 0.011 TRNA(Met) + 0.001 L-Methionine + 0.001 Formate + 1.031 GDP + 1.546 Phosphate + 2.062 H+ + 0.068 TRNA(Ala) + 0.006 TRNA(Cys) + 0.031 TRNA(Asp) + 0.028 TRNA (Glu) + 0.007 TRNA(Phe) + 0.053 TRNA(Gly) + 0.02 TRNA(His) + 0.027 TRNA(Ile) + 0.018 TRNA(Lys) + 0.059 TRNA(Leu) + 0.016 TRNA Asn C10H17O10PR2 + 0.025 TRNA(Pro) + 0.014 TRNA(Gln) + 0.03 TRNA(Arg) + 0.026 TRNA(Ser) + 0.026 TRNA(Thr) + 0.036 TRNA(Val) + 0.009 TRNA(Trp) + 0.006 TRNA(Tyr) + 0.515 capacity pm_translation + 0.515 ADP + 0.0515 capacity pm_folding + macromolecule b4167 (P31806) in the cytosol. production reaction for b4167 (µmol), no gene assigned.
- macromolecule b4167 (P31806) [cytosol] + 4.4352 fwd efficiency NADPHXE_enzyme [cytosol] + 4.4352 rev efficiency NADPHXE_enzyme [cytosol] => 0.515 compartment density for c [cytosol] + 0.515 compartment density for cell [cell]. NADPHXE_enzyme concentration (µmol), encoded by nnr.
- macromolecule b4167 (P31806) [cytosol] + 4.4352 fwd efficiency NADPHXD_enzyme [cytosol] => 0.515 compartment density for c [cytosol] + 0.515 compartment density for cell [cell]. NADPHXD_enzyme concentration (µmol), encoded by nnr.
- macromolecule b4167 (P31806) [cytosol] + 4.4352 fwd efficiency NADHXE_enzyme [cytosol] + 4.4352 rev efficiency NADHXE_enzyme [cytosol] => 0.515 compartment density for c [cytosol] + 0.515 compartment density for cell [cell]. NADHXE_enzyme concentration (µmol), encoded by nnr.
- macromolecule b4167 (P31806) [cytosol] + 4.4352 fwd efficiency NADHXD_enzyme [cytosol] => 0.515 compartment density for c [cytosol] + 0.515 compartment density for cell [cell]. NADHXD_enzyme concentration (µmol), encoded by nnr.
- 0.001 N-Formylmethionyl-tRNA [cytosol] + 0.891 GTP [cytosol] + 3.118 H2O [cytosol] + 0.045 L-Alanyl-tRNA(Ala) [cytosol] + 0.001 L-Cysteinyl-tRNA(Cys) [cytosol] + 0.024 L-Aspartyl-tRNA(Asp) [cytosol] + 0.016 L-Glutamyl-tRNA(Glu) [cytosol] + 0.011 L-Phenylalanyl-tRNA(Phe) [cytosol] + 0.032 Glycyl-tRNA(Gly) [cytosol] + 0.008 L-Histidyl-tRNA(His) [cytosol] + 0.024 L-Isoleucyl-tRNA(Ile) [cytosol] + 0.016 L-Lysine-tRNA (Lys) [cytosol] + 0.038 L-Leucyl-tRNA(Leu) [cytosol] + 0.007 L-Methionyl-tRNA (Met) [cytosol] + 0.025 L-Asparaginyl-tRNA(Asn) [cytosol] + 0.029 L-Prolyl-tRNA(Pro) [cytosol] + 0.024 L-Glutaminyl-tRNA(Gln) [cytosol] + 0.03 L-Arginyl-tRNA(Arg) [cytosol] + 0.035 L-Seryl-tRNA(Ser) [cytosol] + 0.033 L-Threonyl-tRNA(Thr) [cytosol] + 0.035 L-Valyl-tRNA(Val) [cytosol] + 0.003 L-Tryptophanyl-tRNA(Trp) [cytosol] + 0.009 L-Tyrosyl-tRNA(Tyr) [cytosol] + 2.225 ATP [cytosol] => 0.008 TRNA(Met) [cytosol] + 0.001 L-Methionine [cytosol] + 0.001 Formate [cytosol] + 0.891 GDP [cytosol] + 3.116 Phosphate [cytosol] + 3.562 H+ [cytosol] + 0.045 TRNA(Ala) [cytosol] + 0.001 TRNA(Cys) [cytosol] + 0.024 TRNA(Asp) [cytosol] + 0.016 TRNA (Glu) [cytosol] + 0.011 TRNA(Phe) [cytosol] + 0.032 TRNA(Gly) [cytosol] + 0.008 TRNA(His) [cytosol] + 0.024 TRNA(Ile) [cytosol] + 0.016 TRNA(Lys) [cytosol] + 0.038 TRNA(Leu) [cytosol] + 0.025 TRNA Asn C10H17O10PR2 [cytosol] + 0.029 TRNA(Pro) [cytosol] + 0.024 TRNA(Gln) [cytosol] + 0.03 TRNA(Arg) [cytosol] + 0.035 TRNA(Ser) [cytosol] + 0.033 TRNA(Thr) [cytosol] + 0.035 TRNA(Val) [cytosol] + 0.003 TRNA(Trp) [cytosol] + 0.009 TRNA(Tyr) [cytosol] + 0.445 capacity pm_translation [cytosol] + 2.225 ADP [cytosol] + 0.0445 capacity pm_folding [cytosol] + 0.445 capacity pm_secretion [cytosol] + macromolecule b4169 (P26365) [periplasm]. production reaction for b4169 (µmol), no gene assigned.
- macromolecule b4169 (P26365) [periplasm] + 13.8125 fwd efficiency AGM3PApp_iso4_enzyme [cytosol] => 0.445 compartment density for p [periplasm] + 0.445 compartment density for cell [cell]. AGM3PApp_iso4_enzyme concentration (µmol), encoded by amiB.
- macromolecule b4169 (P26365) [periplasm] + 13.8125 fwd efficiency AGM4PApp_iso4_enzyme [cytosol] => 0.445 compartment density for p [periplasm] + 0.445 compartment density for cell [cell]. AGM4PApp_iso4_enzyme concentration (µmol), encoded by amiB.
- 0.001 N-Formylmethionyl-tRNA + 0.853 GTP + 1.281 H2O + 0.038 L-Alanyl-tRNA(Ala) + 0.003 L-Cysteinyl-tRNA(Cys) + 0.026 L-Aspartyl-tRNA(Asp) + 0.039 L-Glutamyl-tRNA(Glu) + 0.013 L-Phenylalanyl-tRNA(Phe) + 0.024 Glycyl-tRNA(Gly) + 0.011 L-Histidyl-tRNA(His) + 0.024 L-Isoleucyl-tRNA(Ile) + 0.015 L-Lysine-tRNA (Lys) + 0.049 L-Leucyl-tRNA(Leu) + 0.006 L-Methionyl-tRNA (Met) + 0.009 L-Asparaginyl-tRNA(Asn) + 0.015 L-Prolyl-tRNA(Pro) + 0.028 L-Glutaminyl-tRNA(Gln) + 0.04 L-Arginyl-tRNA(Arg) + 0.015 L-Seryl-tRNA(Ser) + 0.025 L-Threonyl-tRNA(Thr) + 0.035 L-Valyl-tRNA(Val) + 0.004 L-Tryptophanyl-tRNA(Trp) + 0.007 L-Tyrosyl-tRNA(Tyr) + 0.001 Magnesium + 0.426 ATP => 0.007 TRNA(Met) + 0.001 L-Methionine + 0.001 Formate + 0.853 GDP + 1.279 Phosphate + 1.706 H+ + 0.038 TRNA(Ala) + 0.003 TRNA(Cys) + 0.026 TRNA(Asp) + 0.039 TRNA (Glu) + 0.013 TRNA(Phe) + 0.024 TRNA(Gly) + 0.011 TRNA(His) + 0.024 TRNA(Ile) + 0.015 TRNA(Lys) + 0.049 TRNA(Leu) + 0.009 TRNA Asn C10H17O10PR2 + 0.015 TRNA(Pro) + 0.028 TRNA(Gln) + 0.04 TRNA(Arg) + 0.015 TRNA(Ser) + 0.025 TRNA(Thr) + 0.035 TRNA(Val) + 0.004 TRNA(Trp) + 0.007 TRNA(Tyr) + 0.426 capacity pm_translation + 0.426 ADP + 0.0426 capacity pm_folding + macromolecule b4173 (P25519) in the cytosol. production reaction for b4173 (µmol), no gene assigned.
- macromolecule b4173 (P25519) [cytosol] + 11.8958 fwd efficiency NTP3_iso6_enzyme [cytosol] => 0.426 compartment density for c [cytosol] + 0.426 compartment density for cell [cell]. NTP3_iso6_enzyme concentration (µmol), encoded by hflX.
- 0.001 N-Formylmethionyl-tRNA + 0.865 GTP + 1.299 H2O + 0.032 L-Alanyl-tRNA(Ala) + 0.004 L-Cysteinyl-tRNA(Cys) + 0.031 L-Aspartyl-tRNA(Asp) + 0.029 L-Glutamyl-tRNA(Glu) + 0.012 L-Phenylalanyl-tRNA(Phe) + 0.046 Glycyl-tRNA(Gly) + 0.006 L-Histidyl-tRNA(His) + 0.02 L-Isoleucyl-tRNA(Ile) + 0.022 L-Lysine-tRNA (Lys) + 0.044 L-Leucyl-tRNA(Leu) + 0.01 L-Methionyl-tRNA (Met) + 0.013 L-Asparaginyl-tRNA(Asn) + 0.017 L-Prolyl-tRNA(Pro) + 0.01 L-Glutaminyl-tRNA(Gln) + 0.028 L-Arginyl-tRNA(Arg) + 0.016 L-Seryl-tRNA(Ser) + 0.033 L-Threonyl-tRNA(Thr) + 0.039 L-Valyl-tRNA(Val) + 0.004 L-Tryptophanyl-tRNA(Trp) + 0.016 L-Tyrosyl-tRNA(Tyr) + 0.001 Magnesium + 0.432 ATP => 0.011 TRNA(Met) + 0.001 L-Methionine + 0.001 Formate + 0.865 GDP + 1.297 Phosphate + 1.73 H+ + 0.032 TRNA(Ala) + 0.004 TRNA(Cys) + 0.031 TRNA(Asp) + 0.029 TRNA (Glu) + 0.012 TRNA(Phe) + 0.046 TRNA(Gly) + 0.006 TRNA(His) + 0.02 TRNA(Ile) + 0.022 TRNA(Lys) + 0.044 TRNA(Leu) + 0.013 TRNA Asn C10H17O10PR2 + 0.017 TRNA(Pro) + 0.01 TRNA(Gln) + 0.028 TRNA(Arg) + 0.016 TRNA(Ser) + 0.033 TRNA(Thr) + 0.039 TRNA(Val) + 0.004 TRNA(Trp) + 0.016 TRNA(Tyr) + 0.432 capacity pm_translation + 0.432 ADP + 0.0432 capacity pm_folding + macromolecule b4177 (P0A7D4) in the cytosol. production reaction for b4177 (µmol), no gene assigned.
- 2 macromolecule b4177 (P0A7D4) [cytosol] + 13.0323 fwd efficiency ADSS_enzyme [cytosol] => 0.864 compartment density for c [cytosol] + 0.864 compartment density for cell [cell]. ADSS_enzyme concentration (µmol), encoded by purA.
- 0.001 N-Formylmethionyl-tRNA + 0.709 GTP + 1.065 H2O + 0.023 L-Alanyl-tRNA(Ala) + 0.007 L-Cysteinyl-tRNA(Cys) + 0.029 L-Aspartyl-tRNA(Asp) + 0.016 L-Glutamyl-tRNA(Glu) + 0.018 L-Phenylalanyl-tRNA(Phe) + 0.029 Glycyl-tRNA(Gly) + 0.013 L-Histidyl-tRNA(His) + 0.02 L-Isoleucyl-tRNA(Ile) + 0.024 L-Lysine-tRNA (Lys) + 0.024 L-Leucyl-tRNA(Leu) + 0.011 L-Methionyl-tRNA (Met) + 0.014 L-Asparaginyl-tRNA(Asn) + 0.021 L-Prolyl-tRNA(Pro) + 0.014 L-Glutaminyl-tRNA(Gln) + 0.012 L-Arginyl-tRNA(Arg) + 0.015 L-Seryl-tRNA(Ser) + 0.017 L-Threonyl-tRNA(Thr) + 0.025 L-Valyl-tRNA(Val) + 0.013 L-Tryptophanyl-tRNA(Trp) + 0.009 L-Tyrosyl-tRNA(Tyr) + 0.001 Magnesium + 0.354 ATP => 0.012 TRNA(Met) + 0.001 L-Methionine + 0.001 Formate + 0.709 GDP + 1.063 Phosphate + 1.418 H+ + 0.023 TRNA(Ala) + 0.007 TRNA(Cys) + 0.029 TRNA(Asp) + 0.016 TRNA (Glu) + 0.018 TRNA(Phe) + 0.029 TRNA(Gly) + 0.013 TRNA(His) + 0.02 TRNA(Ile) + 0.024 TRNA(Lys) + 0.024 TRNA(Leu) + 0.014 TRNA Asn C10H17O10PR2 + 0.021 TRNA(Pro) + 0.014 TRNA(Gln) + 0.012 TRNA(Arg) + 0.015 TRNA(Ser) + 0.017 TRNA(Thr) + 0.025 TRNA(Val) + 0.013 TRNA(Trp) + 0.009 TRNA(Tyr) + 0.354 capacity pm_translation + 0.354 ADP + 0.0354 capacity pm_folding + macromolecule b4192 (P39300) in the cytosol. production reaction for b4192 (µmol), no gene assigned.
- 6 macromolecule b4192 (P39300) [cytosol] + 34.0243 fwd efficiency ASCBPL_enzyme [cytosol] => 2.124 compartment density for c [cytosol] + 2.124 compartment density for cell [cell]. ASCBPL_enzyme concentration (µmol), encoded by ulaG.
- 0.001 N-Formylmethionyl-tRNA [cytosol] + 0.931 GTP [cytosol] + 1.398 H2O [cytosol] + 0.05 L-Alanyl-tRNA(Ala) [cytosol] + 0.008 L-Cysteinyl-tRNA(Cys) [cytosol] + 0.01 L-Aspartyl-tRNA(Asp) [cytosol] + 0.013 L-Glutamyl-tRNA(Glu) [cytosol] + 0.033 L-Phenylalanyl-tRNA(Phe) [cytosol] + 0.043 Glycyl-tRNA(Gly) [cytosol] + 0.005 L-Histidyl-tRNA(His) [cytosol] + 0.057 L-Isoleucyl-tRNA(Ile) [cytosol] + 0.014 L-Lysine-tRNA (Lys) [cytosol] + 0.041 L-Leucyl-tRNA(Leu) [cytosol] + 0.026 L-Methionyl-tRNA (Met) [cytosol] + 0.012 L-Asparaginyl-tRNA(Asn) [cytosol] + 0.011 L-Prolyl-tRNA(Pro) [cytosol] + 0.016 L-Glutaminyl-tRNA(Gln) [cytosol] + 0.01 L-Arginyl-tRNA(Arg) [cytosol] + 0.027 L-Seryl-tRNA(Ser) [cytosol] + 0.028 L-Threonyl-tRNA(Thr) [cytosol] + 0.035 L-Valyl-tRNA(Val) [cytosol] + 0.012 L-Tryptophanyl-tRNA(Trp) [cytosol] + 0.014 L-Tyrosyl-tRNA(Tyr) [cytosol] + 0.465 ATP [cytosol] => 0.027 TRNA(Met) [cytosol] + 0.001 L-Methionine [cytosol] + 0.001 Formate [cytosol] + 0.931 GDP [cytosol] + 1.396 Phosphate [cytosol] + 1.862 H+ [cytosol] + 0.05 TRNA(Ala) [cytosol] + 0.008 TRNA(Cys) [cytosol] + 0.01 TRNA(Asp) [cytosol] + 0.013 TRNA (Glu) [cytosol] + 0.033 TRNA(Phe) [cytosol] + 0.043 TRNA(Gly) [cytosol] + 0.005 TRNA(His) [cytosol] + 0.057 TRNA(Ile) [cytosol] + 0.014 TRNA(Lys) [cytosol] + 0.041 TRNA(Leu) [cytosol] + 0.012 TRNA Asn C10H17O10PR2 [cytosol] + 0.011 TRNA(Pro) [cytosol] + 0.016 TRNA(Gln) [cytosol] + 0.01 TRNA(Arg) [cytosol] + 0.027 TRNA(Ser) [cytosol] + 0.028 TRNA(Thr) [cytosol] + 0.035 TRNA(Val) [cytosol] + 0.012 TRNA(Trp) [cytosol] + 0.014 TRNA(Tyr) [cytosol] + 0.465 capacity pm_translation [cytosol] + 0.465 ADP [cytosol] + 0.0465 capacity pm_folding [cytosol] + macromolecule b4193 (P39301) [inner membrane]. production reaction for b4193 (µmol), no gene assigned.
- 0.001 N-Formylmethionyl-tRNA [cytosol] + 0.203 GTP [cytosol] + 0.306 H2O [cytosol] + 0.006 L-Alanyl-tRNA(Ala) [cytosol] + 0.002 L-Cysteinyl-tRNA(Cys) [cytosol] + 0.005 L-Aspartyl-tRNA(Asp) [cytosol] + 0.005 L-Glutamyl-tRNA(Glu) [cytosol] + 0.003 L-Phenylalanyl-tRNA(Phe) [cytosol] + 0.009 Glycyl-tRNA(Gly) [cytosol] + 0.003 L-Histidyl-tRNA(His) [cytosol] + 0.009 L-Isoleucyl-tRNA(Ile) [cytosol] + 0.007 L-Lysine-tRNA (Lys) [cytosol] + 0.006 L-Leucyl-tRNA(Leu) [cytosol] + 0.005 L-Methionyl-tRNA (Met) [cytosol] + 0.005 L-Asparaginyl-tRNA(Asn) [cytosol] + 0.003 L-Prolyl-tRNA(Pro) [cytosol] + 0.004 L-Glutaminyl-tRNA(Gln) [cytosol] + 0.002 L-Arginyl-tRNA(Arg) [cytosol] + 0.008 L-Seryl-tRNA(Ser) [cytosol] + 0.006 L-Threonyl-tRNA(Thr) [cytosol] + 0.011 L-Valyl-tRNA(Val) [cytosol] + 0.002 L-Tyrosyl-tRNA(Tyr) [cytosol] + 0.101 ATP [cytosol] => 0.006 TRNA(Met) [cytosol] + 0.001 L-Methionine [cytosol] + 0.001 Formate [cytosol] + 0.203 GDP [cytosol] + 0.304 Phosphate [cytosol] + 0.406 H+ [cytosol] + 0.006 TRNA(Ala) [cytosol] + 0.002 TRNA(Cys) [cytosol] + 0.005 TRNA(Asp) [cytosol] + 0.005 TRNA (Glu) [cytosol] + 0.003 TRNA(Phe) [cytosol] + 0.009 TRNA(Gly) [cytosol] + 0.003 TRNA(His) [cytosol] + 0.009 TRNA(Ile) [cytosol] + 0.007 TRNA(Lys) [cytosol] + 0.006 TRNA(Leu) [cytosol] + 0.005 TRNA Asn C10H17O10PR2 [cytosol] + 0.003 TRNA(Pro) [cytosol] + 0.004 TRNA(Gln) [cytosol] + 0.002 TRNA(Arg) [cytosol] + 0.008 TRNA(Ser) [cytosol] + 0.006 TRNA(Thr) [cytosol] + 0.011 TRNA(Val) [cytosol] + 0.002 TRNA(Tyr) [cytosol] + 0.101 capacity pm_translation [cytosol] + 0.101 ADP [cytosol] + 0.0101 capacity pm_folding [cytosol] + macromolecule b4194 (P69822) [inner membrane]. production reaction for b4194 (µmol), no gene assigned.
- 0.001 N-Formylmethionyl-tRNA [cytosol] + 0.309 GTP [cytosol] + 0.465 H2O [cytosol] + 0.016 L-Alanyl-tRNA(Ala) [cytosol] + 0.001 L-Cysteinyl-tRNA(Cys) [cytosol] + 0.013 L-Aspartyl-tRNA(Asp) [cytosol] + 0.015 L-Glutamyl-tRNA(Glu) [cytosol] + 0.006 L-Phenylalanyl-tRNA(Phe) [cytosol] + 0.008 Glycyl-tRNA(Gly) [cytosol] + 0.003 L-Histidyl-tRNA(His) [cytosol] + 0.009 L-Isoleucyl-tRNA(Ile) [cytosol] + 0.007 L-Lysine-tRNA (Lys) [cytosol] + 0.015 L-Leucyl-tRNA(Leu) [cytosol] + 0.004 L-Methionyl-tRNA (Met) [cytosol] + 0.007 L-Asparaginyl-tRNA(Asn) [cytosol] + 0.007 L-Prolyl-tRNA(Pro) [cytosol] + 0.007 L-Glutaminyl-tRNA(Gln) [cytosol] + 0.008 L-Arginyl-tRNA(Arg) [cytosol] + 0.003 L-Seryl-tRNA(Ser) [cytosol] + 0.007 L-Threonyl-tRNA(Thr) [cytosol] + 0.014 L-Valyl-tRNA(Val) [cytosol] + 0.001 L-Tryptophanyl-tRNA(Trp) [cytosol] + 0.003 L-Tyrosyl-tRNA(Tyr) [cytosol] + 0.154 ATP [cytosol] => 0.005 TRNA(Met) [cytosol] + 0.001 L-Methionine [cytosol] + 0.001 Formate [cytosol] + 0.309 GDP [cytosol] + 0.463 Phosphate [cytosol] + 0.618 H+ [cytosol] + 0.016 TRNA(Ala) [cytosol] + 0.001 TRNA(Cys) [cytosol] + 0.013 TRNA(Asp) [cytosol] + 0.015 TRNA (Glu) [cytosol] + 0.006 TRNA(Phe) [cytosol] + 0.008 TRNA(Gly) [cytosol] + 0.003 TRNA(His) [cytosol] + 0.009 TRNA(Ile) [cytosol] + 0.007 TRNA(Lys) [cytosol] + 0.015 TRNA(Leu) [cytosol] + 0.007 TRNA Asn C10H17O10PR2 [cytosol] + 0.007 TRNA(Pro) [cytosol] + 0.007 TRNA(Gln) [cytosol] + 0.008 TRNA(Arg) [cytosol] + 0.003 TRNA(Ser) [cytosol] + 0.007 TRNA(Thr) [cytosol] + 0.014 TRNA(Val) [cytosol] + 0.001 TRNA(Trp) [cytosol] + 0.003 TRNA(Tyr) [cytosol] + 0.154 capacity pm_translation [cytosol] + 0.154 ADP [cytosol] + 0.0154 capacity pm_folding [cytosol] + macromolecule b4195 (P69820) [inner membrane]. production reaction for b4195 (µmol), no gene assigned.
- 0.001 N-Formylmethionyl-tRNA + 0.433 GTP + 0.651 H2O + 0.03 L-Alanyl-tRNA(Ala) + 0.004 L-Cysteinyl-tRNA(Cys) + 0.016 L-Aspartyl-tRNA(Asp) + 0.013 L-Glutamyl-tRNA(Glu) + 0.006 L-Phenylalanyl-tRNA(Phe) + 0.017 Glycyl-tRNA(Gly) + 0.003 L-Histidyl-tRNA(His) + 0.018 L-Isoleucyl-tRNA(Ile) + 0.01 L-Lysine-tRNA (Lys) + 0.017 L-Leucyl-tRNA(Leu) + 0.005 L-Methionyl-tRNA (Met) + 0.004 L-Asparaginyl-tRNA(Asn) + 0.005 L-Prolyl-tRNA(Pro) + 0.009 L-Glutaminyl-tRNA(Gln) + 0.012 L-Arginyl-tRNA(Arg) + 0.008 L-Seryl-tRNA(Ser) + 0.011 L-Threonyl-tRNA(Thr) + 0.018 L-Valyl-tRNA(Val) + 0.006 L-Tryptophanyl-tRNA(Trp) + 0.004 L-Tyrosyl-tRNA(Tyr) + 0.001 Magnesium + 0.216 ATP => 0.006 TRNA(Met) + 0.001 L-Methionine + 0.001 Formate + 0.433 GDP + 0.649 Phosphate + 0.866 H+ + 0.03 TRNA(Ala) + 0.004 TRNA(Cys) + 0.016 TRNA(Asp) + 0.013 TRNA (Glu) + 0.006 TRNA(Phe) + 0.017 TRNA(Gly) + 0.003 TRNA(His) + 0.018 TRNA(Ile) + 0.01 TRNA(Lys) + 0.017 TRNA(Leu) + 0.004 TRNA Asn C10H17O10PR2 + 0.005 TRNA(Pro) + 0.009 TRNA(Gln) + 0.012 TRNA(Arg) + 0.008 TRNA(Ser) + 0.011 TRNA(Thr) + 0.018 TRNA(Val) + 0.006 TRNA(Trp) + 0.004 TRNA(Tyr) + 0.216 capacity pm_translation + 0.216 ADP + 0.0216 capacity pm_folding + macromolecule b4196 (P39304) in the cytosol. production reaction for b4196 (µmol), no gene assigned.
- 2 macromolecule b4196 (P39304) [cytosol] + 20.7187 fwd efficiency KG6PDC_iso2_enzyme [cytosol] => 0.432 compartment density for c [cytosol] + 0.432 compartment density for cell [cell]. KG6PDC_iso2_enzyme concentration (µmol), encoded by ulaD.